One subsystem of protein (wtscott31/megasphaera-mjr8396c-gem), a genome-scale metabolic model of Bifidobacterium adolescentis: 5 reactions and 2 genes.

reaction | equation | compartment | EC | gene rule | PMID
AMP:diphosphate phospho-D-ribosyltransferase | PRPP + Adenine -> PPi + H+ + AMP | cytosol | 2.4.2.7 | WP_003809278.1 | -
GMP:diphosphate 5-phospho-alpha-D-ribosyltransferase | PRPP + Guanine -> PPi + H+ + GMP | cytosol | 2.4.2.22 | WP_003809278.1 | -
XMP:pyrophosphate phosphoribosyltransferase | PRPP + XAN -> PPi + H+ + XMP | cytosol | 2.4.2.22 | WP_003809512.1 | -
1-(5'-Phosphoribosyl)-5-amino-4-imidazolecarboxamide:pyrophosphate phosphoribosyltransferase | PRPP + 5-Amino-4-imidazolecarboxyamide -> PPi + H+ + AICAR | cytosol | 2.4.2.7 | WP_003809278.1 | -
adenine phosphoribosyltransferase | PPi + H+ + AICAR <-> PRPP + C04051 | cytosol | 2.4.2.7 | WP_003809278.1 | -

Genes: WP_003809278.1, WP_003809512.1

Subsystem: adenine salvage